Reactions with no subsystem in Campylobacter fetus subsp. testudinum Sp3
Subsystem of 1244529.3 (emmamglass/PATHGENN), a genome-scale metabolic model of Campylobacter fetus subsp. testudinum Sp3. It holds 77 reactions and 98 genes.
Gene identifiers with a prefix, such as mbd:MEBOL_006620, appear to be sequence matches in KEGG and can belong to other species.

- 2 GTP ⇌ cdiGMP + 2 PPi + 2 H+ in the cytosol. Pled (EC 2.7.7.65), encoded by mbd:MEBOL_006620 or hmr:Hipma_0333 or arp:NIES39_C01090 or dti:Desti_0042 or dwd:DSCW_56680 or dav:DESACE_07545 or cdrk:B9W14_01885 or mhaz:BHR79_03895 or mpy:Mpsy_1340 or fsi:Flexsi_2012 or mbu:Mbur_2108 or nap:C3L23_05350 or gtl:EP073_00665 or nmu:Nmul_A2693 or hbv:ABIV_1267 or nwr:E3U44_04855 or pgo:FSB84_16470 or dti:Desti_0289 or mpur:MARPU_11275 or lsd:EMK97_18055 or caby:Cabys_1654 or mpz:Marpi_0688 or paco:AACT_2886.
- H2O + cdiGMP ⇌ 5'-Phosphoguanylyl(3'->5')guanosine + H+ in the cytosol. Phosphodiesterase (Misleading) (EC 3.1.4.52), encoded by ecp:ECP_2965 or cja:CJA_3714 or amac:MASE_09290 or zdf:AN401_00140 or psm:PSM_A1198 or sks:FCN78_13890 or mad:HP15_p187g91 or setc:CFSAN001921_24510.
- Succinyl-CoA + CO2 + H+ + Reducedferredoxin ⇌ CoA + 2-Oxoglutarate + Oxidizedferredoxin in the cytosol. 2-oxoglutarate synthase (EC 1.2.7.3), encoded by camp:CFT03427_0901 or camp:CFT03427_0899 or camp:CFT03427_0902 or camp:CFT03427_0900.
- 2 H+ + 2 Reducedferredoxin ⇌ H2 + 2 Oxidizedferredoxin in the cytosol. (FeFe)-hydrogenase (EC 1.12.7.2, 1.12.99.-), encoded by rrf:F11_01620 or thg:TCELL_1277 or emi:Emin_1130 or vai:BU251_04515.
- 7 H+ + Selenite + 6 Reducedferredoxin ⇌ 3 H2O + Selenide + 6 Oxidizedferredoxin in the cytosol. Hydrogen-sulfide:ferredoxin oxidoreductase (EC 1.8.7.1), encoded by ppn:Palpr_1617.
- 3 H2O + 3 NADPH + Selenide ⇌ 3 NADP + 10 H+ + Selenite in the cytosol. Hydrogen selenide:NADP+ oxidoreductase (EC 1.8.1.2), no gene assigned.
- 12 Reduced-ferredoxins + 40 H2O + 40 ATP + N2 ⇌ 12 Oxidized-ferredoxins + 40 ADP + 40 Phosphate + 2 NH3 + 26 H+ + 3 H2 in the cytosol. rxn41598_c (EC 1.18.6.2), no gene assigned.
- CTP + tRNA with a 3' cytidine ⇌ tRNA with a 3' CC + PPi + H+ in the cytosol. CTP:tRNA cytidylyltransferase (EC 2.7.7.72), encoded by cfp:CR44_05060.
- tRNA with a 3' CC + ATP ⇌ tRNA with a 3' CCA end + PPi + H+ in the cytosol. ATP:tRNA adenylyltransferase (EC 2.7.7.72), encoded by cfp:CR44_05060.
- Citrate ⇌ Isocitrate in the cytosol. Aconitate Hydratase, Glyoxysome (EC 4.2.1.3), encoded by camp:CFT03427_0977.
- H2S + 3 H2O + NADP ⇌ Sulfite + NADPH + 5 H+ in the cytosol. Hydrogen Sulfide Nadp Oxidoreductase, encoded by roo:G5S37_05320 or chyo:CHH_1656.
- H2S2O3 + O-Acetyl-L-serine + trdrd ⇌ L-Cysteine + Acetate + H+ + Sulfite + trdox in the cytosol. O3-Acetyl-L-serine acetate-lyase (adding hydrogen sulfide) (EC 2.5.1.47, 2.5.1.49), encoded by camp:CFT03427_0912 or has:Halsa_2343 or cfp:CR44_04645.
- 0.5 L-Alanine + 0.25 L-Arginine + 0.5 L-Asparagine + 0.5 L-Aspartate + 0.05 L-Cysteine + 0.25 L-Glutamine + 0.5 L-Glutamate + 0.5 Glycine + 0.05 L-Histidine + 0.5 L-Isoleucine + 0.5 L-Leucine + 0.5 L-Lysine + 0.25 L-Methionine + 0.5 L-Phenylalanine + 0.25 L-Proline + 0.5 L-Serine + 0.5 L-Threonine + 0.05 L-Tryptophan + 0.25 L-Tyrosine + 0.5 L-Valine + H2O + 20 ATP → Protein biosynthesis + 20 ADP + 20 Phosphate in the cytosol. Protein biosynthesis, no gene assigned.
- 0.4 Protein biosynthesis + 0.15 RNA transcription + 0.05 DNA replication + 0.05 Lipid + 0.2 Cofactor Pool + 20 H2O + 20 ATP → Biomass + 20 ADP + 20 Phosphate in the cytosol. Biomass Reaction, no gene assigned.
- H2O + 2 NAD + L-Histidinol ⇌ 2 NADH + 3 H+ + L-Histidine in the cytosol. Histidinol dehydrogenase (EC 1.1.1.23), encoded by camp:CFT03427_0523 or tpi:TREPR_3204.
- Vitamin K + NADH + H+ ⇌ Reduced Vitamin K + NAD in the cytosol. NADH:(quinone-acceptor) oxidoreductase (EC 1.6.5.2), encoded by bcz:BCE33L3128.
- [Protein]-L-serine + UDP-N-acetylglucosamine ⇌ [Protein]-3-O-(N-acetyl-D-glucosaminyl)-L-serine + UDP in the cytosol. UDP-N-acetyl-D-glucosamine:protein-O-beta-N-acetyl-D-glucosaminyl transferase (EC 2.4.1.255), encoded by mfn:Ga0123462_2130.
- tRNA containing cnm5s2U + H2O + O2 ⇌ tRNA containing 5-aminomethyl-2-thiouridine + H2O2 + Glyoxalate in the cytosol. tRNA containing 5-carboxymethylaminomethyl-2-thiouridine:oxygenoxidoreductase (EC 1.5.3.-), encoded by camp:CFT03427_1179.
- tRNA containing 5-aminomethyl-2-thiouridine + S-Adenosyl-L-methionine ⇌ tRNA containing 5-methylaminomethyl-2-thiouridylate + S-Adenosyl-homocysteine + H+ in the cytosol. S-adenosyl-L-methionine:tRNA 5-methylaminomethyl-2-thiouridinemethyltransferase (EC 2.1.1.61), encoded by camp:CFT03427_1179.
- 2-Hydroxyethyl-ThPP + Pyruvate ⇌ TPP + (2S)-2-hydroxy-2-methyl-3-oxobutanoate in the cytosol. (S)-2-Acetolactate pyruvate-lyase (carboxylating) (EC 2.2.1.6), encoded by camp:CFT03427_0810 or cff:CFF8240_0817.
- 2-Oxobutyrate + 2-Hydroxyethyl-ThPP ⇌ 2-Aceto-2-hydroxybutanoate + TPP in the cytosol. (S)-2-Aceto-2-hydroxybutanoate pyruvate-lyase (carboxylating) (EC 2.2.1.6), encoded by camp:CFT03427_0810 or cff:CFF8240_0817.
- Pyruvate + 2-Hydroxyethyl-ThPP ⇌ TPP + ALCTT in the cytosol. 2-Acetolactate pyruvate-lyase (carboxylating) (EC 2.2.1.6), encoded by camp:CFT03427_0810 or cff:CFF8240_0817.
- UDP-glucose + H2O + NAD → NADH + 4 H+ + UDPglucuronate in the cytosol. Udp Glucose Nad 6 Oxidoreductase, encoded by camp:CFT03427_1351.
- Base Q + tRNA guanine ⇌ tRNA queuine + Guanine in the cytosol. tRNA-guanine:queuine tRNA-ribosyltransferase (EC 2.4.2.29), encoded by camp:CFT03427_0970 or psf:PSE_3210.
- tRNA uridine + C15812 + ATP ⇌ tRNA containing s2U + C15811 + PPi + AMP in the cytosol. [enzyme]-S-sulfanylcysteine:tRNA-uridine sulfurtransferase(ATP-hydrolysing) (EC 2.8.1.4), encoded by camp:CFT03427_1690 or camp:CFT03427_1443.
- H+ + 5 PRPP + 3 Quinolinate → 13 CO + 6 PPi + 3 Nicotinate ribonucleotide in the cytosol. Nicotinate Nucleotide Pyrophosphate Phosphoribosyltransferase Carboxylating, encoded by nam:NAMH_0200 or cfp:CR44_04145.
- ATP + Adenylylselenate ⇌ 3'-Phosphoadenylylselenate + ADP + H+ in the cytosol. ATP:adenylylsulfate 3'-phosphotransferase (EC 2.7.1.25), encoded by rpe:RPE_1761 or bra:BRADO1063 or bbt:BBta_6984 or pmob:HG718_01310 or cad:Curi_c25190 or fpla:A4U99_03100.
- Monocarboxylic acid amide + H2O ⇌ NH3 + Carboxylic acid in the cytosol. Monocarboxylic acid amide amidohydrolase (EC 3.5.1.4), encoded by lagg:B0E33_10030 or mvq:MYVA_1393.
- N-Acetyl-beta-D-glucosamine + ATP ⇌ 2-acetamido-2-deoxy-1-O-phosphonato-alpha-D-glucopyranose + ADP + H+ in the cytosol. ATP:N-acetyl-D-glucosamine 1-phosphotransferase (EC 2.7.1.162), encoded by mesp:C1M53_09995.
- (2Z,6Z,10Z,14Z,18Z,22Z,26Z,30Z,34E,38E)-3,7,11,15,19,23,27,31,35,39,43-undecamethyltetratetraconta-2,6,10,14,18,22,26,30,34,38,42-undecaen-1-yl phosphate + UDP-glucose ⇌ alpha-D-Glucopyranosyl-diphospho-ditrans,octacis-undecaprenol + UMP in the cytosol. UDP-glucose:ditrans,octacis-undecaprenyl-phosphate glucose phosphotransferase (EC 2.7.8.31), encoded by bbt:BBta_1068 or pbor:BSF38_00473.
- NAD + 4-(Phosphonooxy)-threonine → NADH + CO2 + 3-Amino-2-oxopropyl phosphate in the cytosol. 4-(phosphonooxy)threonine:NAD oxidoreductase (EC 1.1.1.262), encoded by camp:CFT03427_0672 or rhj:HZY79_12550.
- N-Acetylmuramoyl-Ala + H2O ⇌ N-Acetyl-D-muramoate + L-Alanine in the cytosol. N-Acetylmuramoyl-Ala amidohydrolase (EC 3.5.1.28), encoded by camp:CFT03427_1180 or vex:VEA_002256.
- Plastoquinol-9 + 2 Oxidized plastocyanin ⇌ Plastoquinone A + 2 Reduced plastocyanin + 2 H+ in the cytosol. Plastoquinol:oxidized-plastocyanin oxidoreductase (EC 1.10.9.1), encoded by sus:Acid_4388.
- Plastoquinol-1 + 2 Oxidized plastocyanin ⇌ Plastoquinone-1 + 2 H+ + 2 Reduced plastocyanin in the cytosol. Plastoquinol:oxidized-plastocyanin oxidoreductase (EC 1.10.9.1), encoded by sus:Acid_4388.
- O2 + L-Malate → H2O2 + Oxaloacetate in the cytosol. Malate Oxidase (EC 1.1.3.3), encoded by camp:CFT03427_0631.
- 1,3-Bisphospho-D-glycerate + H2O → Phosphate + H+ + 3-Phosphoglycerate in the cytosol. Acylphosphatase (EC 3.6.1.7), encoded by vao:FA707_03360.
- Lipoamide + H+ + 3-Methyl-2-oxobutanoate → S-(2-Methylpropionyl)-dihydrolipoamide + CO2 in the cytosol. 3-Methyl-2-Oxobutanoate:Lipoamide Oxidoreductase(Decarboxylating And Acceptor-2-Methylpropanoylating) (EC 1.2.4.4), encoded by nba:CUN60_05185.
- 2-Oxo-3-methylvalerate + H+ + Lipoamide ⇌ S-(2-Methylbutanoyl)-dihydrolipoamide + CO2 in the cytosol. 2-oxoisovalerate dehydrogenase, putative / 3-methyl-2-oxobutanoate dehydrogenase, putative / branched-chain alpha-keto acid dehydrogenase E1 alpha subunit, putative (EC 1.2.4.4), encoded by nba:CUN60_05185.
- H2O + ATP + Selenomethionine ⇌ Se-Adenosylselenomethionine + Phosphate + PPi + H+ in the cytosol. Atp:L-Selenomethione S-Adenosyltransferase (EC 2.5.1.6), encoded by camp:CFT03427_0711.
- 1,2-Diacyl-3-O-(alpha-D-glucopyranosyl)-sn-glycerol + UDP-glucose ⇌ Glcalpha1->2Glcalpha1->3acyl2Gro + UDP in the cytosol. Udp-Glucose:1,2-Diacyl-3-O-(Alpha-D-Glucopyranosyl)-Sn-Glycerol (1->2) Glucosyltransferase (EC 2.4.1.208), encoded by mpz:Marpi_0432.
- Aldoxime ⇌ H2O + R-CN in the cytosol. Acetaldehyde oxime hydro-lyase (EC 4.99.1.5), encoded by noh:G5V57_16060.
- Methanol + H2O2 → Formaldehyde + 2 H2O in the cytosol. Methanol Hydrogen Peroxide Oxidoreductase (EC 1.11.1.21, 1.11.1.6, 1.11.1.7), encoded by camp:CFT03427_1708 or rsa:RSal33209_0845 or cfp:CR44_05280.
- H2O + Adenosine 3-5-bisphosphate → Phosphate + AMP in the cytosol. 3'(2'),5'-BISPHOSPHATE-NUCLEOTIDASE-RXN (EC 3.1.3.7), encoded by dal:Dalk_2742 or camp:CFT03427_0189.
- Acyl-[acyl-carrier protein] + NADP ⇌ trans-2,3-Dehydroacyl-[acyl-carrier protein] + NADPH + H+ in the cytosol. 1.3.1.10-RXN (EC 1.3.1.104, 1.3.1.39), encoded by cfp:CR44_07035.
- Dinucleotide + H2O ⇌ 2 Mononucleotide + 2 H+ in the cytosol. Dinucleotide nucleotidohydrolase (EC 3.6.1.9), encoded by nah:F5544_28270.
- NADH + H+ + Oxidized glutathione ⇌ NAD + 2 GSH in the cytosol. glutathione-disulfide reductase (EC 1.8.1.7), encoded by llm:llmg_2331.
- dTDPglucose ⇌ dTDP-galactose in the cytosol. dTDPglucose 4-epimerase (EC 5.1.3.2), encoded by camp:CFT03427_1355.
- 8 NADH + PPi + AMP + 9 Acetyl-CoA + 9 H+ + 8 FADH2 → ocdca + 8 H2O + ATP + 8 NAD + 9 CoA + 8 FAD in the cytosol. Fatty acid oxidation (octadecanoate), no gene assigned.
- H2O + 1,2-dioctadecanoyl-sn-glycerol 3-phosphate ⇌ 1-octadecanoyl-sn-glycerol 3-phosphate + 2 H+ + ocdca in the cytosol. Phospholipase A2 (phosphatidate, n-C18:0) (periplasm) (EC 3.1.1.4), no gene assigned.
- H2O + 1-octadecanoyl-sn-glycerol 3-phosphate ⇌ H+ + Glycerol-3-phosphate + ocdca in the cytosol. Lysophospholipase L1 (2-acylglycerophosphotidate, n-C18:0) (periplasm) (EC 3.1.1.5), no gene assigned.
- 2-hexadecanoyl-sn-glycerol 3-phosphate + H2O ⇌ 2 H+ + Glycerol-3-phosphate + Palmitate in the cytosol. Lysophospholipase L2 (2-acylglycerophosphotidate, n-C16:0) (EC 3.1.1.5), no gene assigned.
- CDP-1,2-ditetradecanoylglycerol + Glycerol-3-phosphate ⇌ Phosphatidylglycerophosphate ditetradecanoyl + CMP in the cytosol. Phosphatidylglycerol synthase (n-C14:0) (EC 2.7.8.5), no gene assigned.
- 0.005 Phosphatidylglycerophosphate ditetradecanoyl + 0.005 Phosphatidylglycerophosphate dihexadecanoyl + 0.005 Phosphatidylglycerol dioctadecanoyl + 0.005 Diglucosyl-1,2 dipalmitoylglycerol + 0.005 Diglucosyl-1,2 dimyristoylglycerol + 0.005 Monoglucosyl-1,2 dipalmitoylglycerol + 0.005 Monoglucosyl-1,2 dimyristoylglycerol → Lipid in the cytosol. Lipid composition, no gene assigned.
- Glycerol-3-phosphate + Myristoyl-ACP ⇌ ACP + 1-tetradecanoyl-sn-glycerol 3-phosphate in the cytosol. glycerol-3-phosphate acyltransferase (C14:0) (EC 2.3.1.15), no gene assigned.
- 1-tetradecanoyl-sn-glycerol 3-phosphate + H+ + Myristoyl-ACP ⇌ 1,2-ditetradecanoyl-sn-glycerol 3-phosphate + ACP in the cytosol. 1-tetradecanoyl-sn-glycerol 3-phosphate O-acyltransferase (n-C14:0) (EC 2.3.1.51), no gene assigned.
- CDP-1,2-ditetradecanoylglycerol + H2O ⇌ CMP + H+ + 1,2-ditetradecanoyl-sn-glycerol 3-phosphate in the cytosol. CDP-Diacylglycerol pyrophostatase (n-C14:0) (EC 3.6.1.26), no gene assigned.
- ATP + 1,2-Diacyl-sn-glycerol ditetradecanoyl ⇌ ADP + 1,2-ditetradecanoyl-sn-glycerol 3-phosphate in the cytosol. diacylglycerol kinase (n-C14:0) (EC 2.7.1.107), no gene assigned.
- CDP-1,2-dihexadecanoylglycerol + Glycerol-3-phosphate ⇌ Phosphatidylglycerophosphate dihexadecanoyl + CMP in the cytosol. Phosphatidylglycerol synthase (n-C16:0) (EC 2.7.8.5), no gene assigned.
- H2O + 1,2-dihexadecanoyl-sn-glycerol 3-phosphate ⇌ H+ + Palmitate + 2-hexadecanoyl-sn-glycerol 3-phosphate in the cytosol. Phospholipase A1 (phosphatidate, n-C16:0) (periplasm) (EC 3.1.1.32), no gene assigned.
- 1,2-Diacyl-sn-glycerol dihexadecanoyl + UDP-glucose ⇌ Monoglucosyl-1,2 dipalmitoylglycerol + UDP in the cytosol. palmitoyl-UDP-glucosyltransferase (monoglucosyl), no gene assigned.
- UDP-glucose + Monoglucosyl-1,2 dipalmitoylglycerol ⇌ Diglucosyl-1,2 dipalmitoylglycerol + UDP in the cytosol. palmitoyl-UDP-glucosyltransferase (diglucosyl), no gene assigned.
- 1,2-Diacyl-sn-glycerol ditetradecanoyl + UDP-glucose ⇌ UDP + Monoglucosyl-1,2 dimyristoylglycerol in the cytosol. myristoyl-UDP-glucosyltransferase (monoglucosyl), no gene assigned.
- Monoglucosyl-1,2 dimyristoylglycerol + UDP-glucose ⇌ Diglucosyl-1,2 dimyristoylglycerol + UDP in the cytosol. myristoyl-UDP-glucosyltransferase (diglucosyl), no gene assigned.
- 0.005 Pyridoxol + 0.005 Folate + 0.005 Mn2+ + 0.005 K+ + 0.005 Cl- + 0.005 BIOT + 0.005 PAN + 0.005 Nicotinamide + 0.005 ABEE + 0.005 Riboflavin + 0.005 Thiamin + 0.005 Co2+ + 0.005 Mg + 0.005 Na+ + 0.005 Ca2+ + 0.005 Fe2+ + 0.005 Acetyl-CoA + 0.0005 CoA + 0.0005 FAD + 0.005 NAD + 0.005 NADH + 0.005 NADP + 0.005 NADPH + 0.005 ATP + 0.005 ADP + 0.5 Phosphate + 0.005 PPi + 0.005 GTP + 0.005 GDP → Cofactor Pool in the cytosol. Cofactor Pool, no gene assigned.
- 0.5 CTP + 0.5 UTP + 2 ATP + 0.5 GTP + H2O → RNA transcription + 2 ADP + 2 Phosphate + PPi in the cytosol. RNA transcription, no gene assigned.
- dATP + 0.5 dCTP + TTP + 0.5 dGTP + 4 ATP + H2O → DNA replication + 4 ADP + 4 Phosphate + PPi in the cytosol. DNA replication, no gene assigned.
- 2 K+ [extracellular] + H2O [extracellular] + ATP [cytosol] + 3 Na+ [extracellular] ⇌ ADP [cytosol] + Phosphate [cytosol] + H+ [cytosol] + 2 K+ [cytosol] + 3 Na+ [cytosol]. Sodium Pump (EC 3.6.3.9, 7.2.2.l), no gene assigned.
- 7 NADH + PPi + AMP + 8 Acetyl-CoA + 8 H+ + 7 FADH2 → 7 H2O + ATP + 7 NAD + 8 CoA + 7 FAD + Palmitate in the cytosol. Fatty acid oxidation (n-C16:0), no gene assigned.
- ATP + 1,2-Diacyl-sn-glycerol dihexadecanoyl ⇌ 1,2-dihexadecanoyl-sn-glycerol 3-phosphate + ADP in the cytosol. diacylglycerol kinase (n-C16:0) (EC 2.7.1.107), no gene assigned.
- CDP-1,2-dihexadecanoylglycerol + H2O ⇌ CMP + H+ + 1,2-dihexadecanoyl-sn-glycerol 3-phosphate in the cytosol. CDP-Diacylglycerol pyrophostatase (n-C16:0) (EC 3.6.1.26), no gene assigned.
- alpha-D-Ribose 5-phosphate ⇌ ribose-5-phosphate in the cytosol. rxn48508_c, no gene assigned.
- Nitrite + 2 Cytochrome c3+ + H2O ⇌ 2 Cytochrome c2+ + Nitrate + 3 H+ in the cytosol. Nitrite:(acceptor) oxidoreductase (EC 1.7.99.4), encoded by camp:CFT03427_1139.
- O2 + 4 H+ + 4 Cytochrome c2+ ⇌ 2 H2O + 4 Cytochrome c3+ in the cytosol. Cytochrome C Oxidase (EC 1.7.2.1, 1.9.3.1), encoded by hhy:Halhy_4875 or hyr:BSY239_3393.
- Carboxybiotin-carboxyl-carrier protein + Acetyl-CoA ⇌ Holo-[carboxylase] + Malonyl-CoA in the cytosol. Acetyl-Coa Carboxylase (Biotin-Dependent) (EC 6.4.1.2), encoded by camp:CFT03427_0258 or camp:CFT03427_1328.
- ATP + H2CO3 + Holo-[carboxylase] ⇌ ADP + Phosphate + H+ + Carboxybiotin-carboxyl-carrier protein in the cytosol. biotin carboxylase (EC 6.3.4.14), encoded by camp:CFT03427_1521.
- cardiolipin tetraoctadecanoyl + H2O ⇌ 1,2-dioctadecanoyl-sn-glycerol 3-phosphate + Phosphatidylglycerol dioctadecanoyl in the cytosol. cardiolipin hydrolase (periplasm, n-C18:0), no gene assigned.
- 2 Phosphatidylglycerol dioctadecanoyl ⇌ Glycerol + cardiolipin tetraoctadecanoyl in the cytosol. cardiolipin synthase (periplasmic, n-C18:0), no gene assigned.

Genes: mbd:MEBOL_006620, hmr:Hipma_0333, arp:NIES39_C01090, dti:Desti_0042, dwd:DSCW_56680, dav:DESACE_07545, cdrk:B9W14_01885, mhaz:BHR79_03895, mpy:Mpsy_1340, fsi:Flexsi_2012, mbu:Mbur_2108, nap:C3L23_05350, gtl:EP073_00665, nmu:Nmul_A2693, hbv:ABIV_1267, nwr:E3U44_04855, pgo:FSB84_16470, dti:Desti_0289, mpur:MARPU_11275, lsd:EMK97_18055, caby:Cabys_1654, mpz:Marpi_0688, paco:AACT_2886, camp:CFT03427_0901, camp:CFT03427_0899, camp:CFT03427_0902, camp:CFT03427_0900, cfp:CR44_05060, camp:CFT03427_0977, rrf:F11_01620, thg:TCELL_1277, emi:Emin_1130, vai:BU251_04515, roo:G5S37_05320, chyo:CHH_1656, camp:CFT03427_1139, camp:CFT03427_0523, tpi:TREPR_3204, ecp:ECP_2965, cja:CJA_3714, amac:MASE_09290, zdf:AN401_00140, psm:PSM_A1198, sks:FCN78_13890, mad:HP15_p187g91, setc:CFSAN001921_24510, bcz:BCE33L3128, mfn:Ga0123462_2130, camp:CFT03427_1179, camp:CFT03427_0258, camp:CFT03427_1328, camp:CFT03427_0810, cff:CFF8240_0817, camp:CFT03427_1351, camp:CFT03427_0970, psf:PSE_3210, camp:CFT03427_0912, has:Halsa_2343, cfp:CR44_04645, camp:CFT03427_1690, camp:CFT03427_1443, nam:NAMH_0200, cfp:CR44_04145, rpe:RPE_1761, bra:BRADO1063, bbt:BBta_6984, pmob:HG718_01310, cad:Curi_c25190, fpla:A4U99_03100, ppn:Palpr_1617, lagg:B0E33_10030, mvq:MYVA_1393, mesp:C1M53_09995, bbt:BBta_1068, pbor:BSF38_00473, camp:CFT03427_0672, rhj:HZY79_12550, camp:CFT03427_1180, vex:VEA_002256, sus:Acid_4388, camp:CFT03427_0631, vao:FA707_03360, nba:CUN60_05185, camp:CFT03427_0711, mpz:Marpi_0432, noh:G5V57_16060, camp:CFT03427_1708, rsa:RSal33209_0845, cfp:CR44_05280, dal:Dalk_2742, camp:CFT03427_0189, cfp:CR44_07035, hhy:Halhy_4875, hyr:BSY239_3393, camp:CFT03427_1521, nah:F5544_28270, llm:llmg_2331, camp:CFT03427_1355